One subsystem of 2702.524 (emmamglass/bacterialvaginosis_interactions), a genome-scale metabolic model of Gardnerella vaginalis: 4 reactions and 3 genes.
The model file names no subsystems; reactions are grouped by the subsystem or pathway that their identifiers have in BiGG, VMH, KEGG or MetaCyc, so a group may be only a fragment of its pathway.
Gene identifiers with a prefix, such as sbr:SY1_23010, appear to be sequence matches in KEGG and can belong to other species.

1. ATP:riboflavin 5'-phosphotransferase, EC 2.7.1.26
   Riboflavin + ATP ⇌ FMN + ADP  (cytosol)
   Genes: sbr:SY1_23010 or gvh:HMPREF9231_1208

2. ATP:FMN adenylyltransferase, EC 2.7.7.2
   ATP + FMN → FAD + PPi  (cytosol)
   Genes: sbr:SY1_23010 or gvh:HMPREF9231_1208

3. 5-amino-6-(5-phosphoribitylamino)uracil phosphatase, EC 3.1.3.-, 3.1.3.104
   5-Amino-6--5-phosphoribitylaminouracil + H2O → 4--1-D-Ribitylamino-5-aminouracil + Phosphate  (cytosol)
   Genes: clt:CM240_0372

4. Fad Pyrophosphatase, EC 3.6.1.18, 3.6.1.9
   H2O + FAD → AMP + FMN + 2 H+  (cytosol)

Genes: sbr:SY1_23010, gvh:HMPREF9231_1208, clt:CM240_0372

Subsystem: Riboflavin metabolism